One subsystem of 2702.519 (emmamglass/bacterialvaginosis_interactions), a genome-scale metabolic model of Gardnerella vaginalis: 3 reactions and 3 genes.
The model file names no subsystems; reactions are grouped by the subsystem or pathway that their identifiers have in BiGG, VMH, KEGG or MetaCyc, so a group may be only a fragment of its pathway.
Identifiers like lagg:B0E33_10030 are KEGG genes, often of other species, which seem to stand in for this genome's matching genes.

1. nitrosobenzene:NADP+ oxidoreductase, EC 1.7.1.-
   Nitrobenzol + NADPH + H+ ⇌ Nitrosobenzene + H2O + NADP  (cytosol)
   Genes: ag:AAK26512

2. hydroxylaminobenzene:NADP+ oxidoreductase, EC 1.7.1.-
   NADPH + H+ + Nitrosobenzene ⇌ N-Hydroxyarylamine + NADP  (cytosol)
   Genes: ag:AAK26512

3. Acylamide aminohydrolase, EC 3.5.1.4
   Benzamide + H2O → NH3 + Benzoate  (cytosol)
   Genes: lagg:B0E33_10030 or vei:Veis_0353

Subsystem: Aminobenzoate degradation